1912896.5 (emmamglass/ProbioticsAndWomensHealth): Fructose and mannose metabolism
Organism: Bacteroides ovatus
24 reactions and 44 genes.
The model file names no subsystems; reactions are grouped by the subsystem or pathway that their identifiers have in BiGG, VMH, KEGG or MetaCyc, so a group may be only a fragment of its pathway.
Identifiers like boa:Bovatus_02430 are KEGG genes, often of other species, which seem to stand in for this genome's matching genes.

reaction | equation | compartment | EC | gene rule | PMID
ATP:D-mannose 6-phosphotransferase | D-Mannose + ATP ⇌ D-mannose-6-phosphate + ADP + H+ | cytosol | 2.7.1.1, 2.7.1.7 | boa:Bovatus_02430 | -
D-mannose-6-phosphate aldose-ketose-isomerase | D-mannose-6-phosphate ⇌ 6-O-phosphonato-beta-D-fructofuranose | cytosol | 5.3.1.8 | obt:OPIT5_14900 or boa:Bovatus_00217 | -
ATP:D-fructose 6-phosphotransferase | ATP + D-Fructose ⇌ ADP + H+ + 6-O-phosphonato-beta-D-fructofuranose | cytosol | 2.7.1.1, 2.7.1.4 | boa:Bovatus_02430 or bxy:BXY_35600 or bme:BMEI1779 or boa:Bovatus_01823 or boa:Bovatus_03390 | -
Diphosphate:Beta-D-Fructose-6-Phosphate 1-Phosphotransferase | PPi + 6-O-phosphonato-beta-D-fructofuranose ⇌ Phosphate + H+ + 1,6-di-O-phosphonato-beta-D-fructofuranose | cytosol | 2.7.1.90 | boa:Bovatus_00152 or boa:Bovatus_03488 | -
D-Mannose 6-phosphate 1,6-phosphomutase | D-Mannose1-phosphate ⇌ D-mannose-6-phosphate | cytosol | 5.4.2.8 | boa:Bovatus_04912 or boa:Bovatus_04094 | -
Mannose-1-Phosphate Guanylyltransferase | GTP + D-Mannose1-phosphate → GDP-mannose + PPi | cytosol | 2.7.7.13 | ful:C4N20_04100 or boa:Bovatus_02837 or boa:Bovatus_04912 or ppn:Palpr_3049 or boa:Bovatus_01168 | -
GDP-D-mannose 4,6-dehydratase | GDP-mannose → GDP-4-dehydro-D-rhamnose + H2O | cytosol | 4.2.1.47 | boa:Bovatus_00354 or hty:BN2458_PEG0800 | -
GDP-L-fucose synthase | NADPH + H+ + GDP-4-dehydro-D-rhamnose ⇌ GDP-L-fucose + NADP | cytosol | 1.1.1.271 | boa:Bovatus_00353 | -
GDP-6-deoxy-D-talose:NADP+ 4-oxidoreductase | GDP-6-deoxy-D-talose + NADP ⇌ NADPH + H+ + GDP-4-dehydro-D-rhamnose | cytosol | 1.1.1.135 | brm:Bmur_1145 | -
GDP-6-deoxy-D-talose:NAD+ 4-oxidoreductase | GDP-6-deoxy-D-talose + NAD ⇌ NADH + H+ + GDP-4-dehydro-D-rhamnose | cytosol | 1.1.1.135 | brm:Bmur_1145 | -
D-Glucitol:NAD+ 2-oxidoreductase | NAD + Sorbitol ⇌ NADH + H+ + D-Fructose | cytosol | 1.1.1.124, 1.1.1.138, 1.1.1.14 | bvo:Pan97_27970 or fpla:A4U99_17895 or bxy:BXY_35590 or pbs:Plabr_2347 | -
beta-D-Fructan fructohydrolase | Levan + H2O ⇌ D-Fructose | cytosol | 3.2.1.80 | bxy:BXY_14380 or marf:CJ739_2575 or bxy:BXY_14320 | -
D-Mannitol:NAD+ 2-oxidoreductase | D-Mannitol + NAD ⇌ NADH + H+ + D-Fructose | cytosol | 1.1.1.11, 1.1.1.124, 1.1.1.138 | boa:Bovatus_02281 or bxy:BXY_35570 | -
Protein-N(pai)-phosphohistidine:sugar N(pai)-phosphotransferase | Protein N-pros-phosphohistidine + D-Fructose ⇌ Protein histidine + D-fructose-1-phosphate | cytosol | 2.7.1.69 | med:MELS_0515 | -
D-Fructose 1-phosphate D-glyceraldehyde-3-phosphate-lyase | D-fructose-1-phosphate ⇌ D-Glyceraldehyde + Glycerone-phosphate | cytosol | 4.1.2.13 | boa:Bovatus_01713 or bxy:BXY_46910 or btho:Btheta7330_01634 | -
L-Fuculose-1-Phosphate Lactaldehyde-Lyase | L-Fuculose1-phosphate ⇌ Glycerone-phosphate + L-Lactaldehyde | cytosol | 4.1.2.17 | mer:MMINT_16520 | -
L-Rhamnulose-1-phosphate lactaldehyde-lyase | L-Rhamnulose 1-phosphate ⇌ Glycerone-phosphate + L-Lactaldehyde | cytosol | 4.1.2.19 | boa:Bovatus_03888 | -
alpha-D-Glucose aldose-ketose-isomerase | ALPHA-D-GLUCOSE ⇌ D-Fructose | cytosol | 5.3.1.5 | bxy:BXY_06060 | -
L-fucose:NAD+ 1-oxidoreductase | L-Fucose + NAD ⇌ L-Fucono-1,5-lactone + NADH + H+ | cytosol | 1.1.1.122 | sof:NCTC11214_00914 | -
D-Allose-6-Phosphate Aldose-Ketose-Isomerase | D-Allose 6-phosphate ⇌ Allulose 6-phosphate | cytosol | 5.3.1.- | pcay:FRD00_24375 or bxy:BXY_15540 | -
L-Fucose Aldose-Ketose-Isomerase | L-Fucose ⇌ L-Fuculose | cytosol | 5.3.1.25, 5.3.1.3 | capr:EQM14_13655 or boa:Bovatus_01281 | -
ATP:6-deoxy-L-galactose 1-phosphotransferase | L-Fucose + ATP ⇌ L-Fucose 1-phosphate + ADP + H+ | cytosol | 2.7.1.52 | sus:Acid_0569 | -
L-Rhamnose ketol-isomerase | alpha-L-Rhamnose ⇌ L-Rhamnulose | cytosol | 5.3.1.14 | boa:Bovatus_03886 | -
ATP:L-rhamnulose 1-phosphotransferase | L-Rhamnulose + ATP ⇌ L-Rhamnulose 1-phosphate + ADP + H+ | cytosol | 2.7.1.5 | boa:Bovatus_01283 or boa:Bovatus_03885 | -